Biosynthesis of siderophore group nonribosomal peptides in Escherichia coli O139:H28 (strain E24377A / ETEC)
Subsystem of Path2Models BMID000000141502, a genome-scale metabolic model of Escherichia coli O139:H28 (strain E24377A / ETEC). It holds 3 reactions and 9 genes.
The model assigns no subsystems; reactions are grouped by the KEGG pathway of their KEGG reaction, so a group may be only a fragment of its pathway. Arrows are two-way because the pipeline did not curate directions.

reaction | equation | compartment | EC | gene rule | PMID
chorismate hydroxymutase | chorismate(2-) ⇌ isochorismate(2-) | intracellular | 5.4.4.2, 5.4.99.6 | EcE24377A_0613 or EcE24377A_2562 or MetaCyc_GH7P_608_MONOMER or MetaCyc_GH7P_2543_MONOMER | -
Isochorismate pyruvate-hydrolase | H2O + isochorismate(2-) ⇌ 2,3-dihydroxy-2,3-dihydrobenzoate + pyruvate | intracellular | 3.3.2.1 | EcE24377A_0615 or MetaCyc_GH7P_1120_MONOMER or MetaCyc_GH7P_610_MONOMER | -
2,3-dihydro-2,3-dihydroxybenzoate:NAD+ oxidoreductase | H(+) + NADH(2-) + 2,3-dihydroxybenzoate ⇌ 2,3-dihydroxy-2,3-dihydrobenzoate + NAD(+) | intracellular | 1.3.1.28 | EcE24377A_0616 or MetaCyc_GH7P_611_MONOMER | -

Genes: EcE24377A_0613, EcE24377A_2562, MetaCyc_GH7P_608_MONOMER, MetaCyc_GH7P_2543_MONOMER, EcE24377A_0616, MetaCyc_GH7P_611_MONOMER, EcE24377A_0615, MetaCyc_GH7P_1120_MONOMER, MetaCyc_GH7P_610_MONOMER